Peptidoglycan biosynthesis in Rubeoparvulum massiliense
Subsystem of 1631346.7 (emmamglass/ProbioticsAndWomensHealth), a genome-scale metabolic model of Rubeoparvulum massiliense. It holds 6 reactions and 19 genes.
The model file names no subsystems; reactions are grouped by the subsystem or pathway that their identifiers have in BiGG, VMH, KEGG or MetaCyc, so a group may be only a fragment of its pathway.
The model names genes by KEGG entries, such as thu:AC731_011185. These are probably homologs, not this organism's own genes.

reaction | equation | compartment | EC | gene rule | PMID
rxn03140_c: Udp-N-Acetylmuramoyl-L-Alanyl-D-Glutamyl-L-Lysine:Alanyl-D-Alanine Ligase (Adp-Forming) | UDP-N-acetylmuramoyl-L-alanyl-D-glutamyl-L-lysine + ATP + Ala-Ala <=> UDP-N-acetylmuramoyl-L-alanyl-D-glutamyl-L-lysyl-D-alanyl-D-alanine + ADP + Phosphate + H+ | cytosol | 6.3.2.10 | thu:AC731_011185 or asoc:CB4_01421 or dsf:UWK_01734 or psyo:PB01_01875 or lgy:T479_09385 or lys:LBYS11_08350 or halk:CUU95_12670 or lyz:DCE79_09165 or hmo:HM1_1592 | -
rxn03901_c: Undecaprenyl-diphosphate phosphohydrolase | Bactoprenyl diphosphate + H2O => Undecaprenylphosphate + Phosphate + 2 H+ | cytosol | 3.6.1.27 | panc:E2636_03530 or cted:CTEST_12425 or kpul:GXN76_10270 or ccoh:SAMEA4530647_0529 or yee:YE5303_13261 or pri:PRIO_2996 | -
rxn03903_c: Udpmurac(Oyl-L-Ala-D-Gamma-Glu-L-Lys-D-Ala-D-Ala):Undecaprenyl-Phosphate Phospho-N-Acetylmuramoyl-Pentapeptide-Transferase | UDPMurAc(oyl-L-Ala-D-gamma-Glu-L-Lys-D-Ala-D-Ala) + Undecaprenylphosphate <=> MurAc(oyl-L-Ala-D-gamma-Glu-L-Lys-D-Ala-D-Ala)-diphospho- undecaprenol + UMP | cytosol | 2.7.8.13 | cst:CLOST_1336 or anx:ACH33_06710 | -
rxn03904_c: Udp-N-Acetylmuramoyl-L-Alanyl-Gamma-D-Glutamyl-Meso-2,6-Diaminopimeloyl-D-Alanyl-D-Alanine:Undecaprenyl-Phosphate Phospho-N-Acetylmuramoyl-Pentapeptide-Transferase | Undecaprenylphosphate + UDP-N-acetylmuramoyl-L-alanyl-D-glutamyl-6-carboxy-L-lysyl-D-alanyl- D-alanine <=> Undecaprenyl-diphospho-N-acetylmuramoyl-L-alanyl-D-glutamyl-meso-2-6-diaminopimeloyl-D-alanyl-D-alanine + UMP | cytosol | 2.7.8.13 | cst:CLOST_1336 or anx:ACH33_06710 | -
rxn03408_c: Udp-N-Acetyl-D-Glucosamine:Undecaprenyl-Diphospho-N-Acetylmuramoyl-L-Alanyl-Gamma-D-Glutamyl-Meso-2,6-Diaminopimeloyl-D-Alanyl-D-Alanine 4-Beta-N-Acetylglucosaminlytransferase | Undecaprenyl-diphospho-N-acetylmuramoyl-L-alanyl-D-glutamyl-meso-2-6-diaminopimeloyl-D-alanyl-D-alanine + UDP-N-acetylglucosamine <=> Undecaprenyl-diphospho-N-acetylmuramoyl--N-acetylglucosamine-L-ala-D-glu-meso-2-6-diaminopimeloyl-D-ala-D-ala + UDP | cytosol | 2.4.1.227 | lxy:O159_16300 or asoc:CB4_01664 | -
rxn03933_c: Udp-N-Acetyl-D-Glucosamine:N-Acetyl-Alpha-D-Muramyl(Oyl-L-Ala-Gamma-D-Glu-L-Lys-D-Ala-D-Ala)-Diphosphoundecaprenol 4-Beta-N-Acetylglucosaminlytransferase | UDP-N-acetylglucosamine + MurAc(oyl-L-Ala-D-gamma-Glu-L-Lys-D-Ala-D-Ala)-diphospho- undecaprenol <=> Undecaprenyl-diphospho-N-acetylmuramoyl-(N-acetylglucosamine)-L-alanyl-gamma-D-glutamyl-L-lysyl-D-alanyl-D-alanine + UDP | cytosol | 2.4.1.227 | lxy:O159_16300 or asoc:CB4_01664 | -